metaCycRxns (SysBioChalmers/RAVEN): UDP-N-acetyl-D-glucosamine biosynthesis I
Organism: an organism or community that the file does not name
5 reactions.

1. beta-D-Glucose 6-phosphate ketol-isomerase (PGLUCISOM-RXN), EC 5.3.1.9
   D-glucose-6-phosphate <-> 6-O-phosphonato-beta-D-fructofuranose

2. D-fructose-6-phosphate amidotransferase (L-GLN-FRUCT-6-P-AMINOTRANS-RXN), EC 2.6.1.16
   6-O-phosphonato-beta-D-fructofuranose + L-Glutamine <-> D-Glucosamine phosphate + L-Glutamate

3. D-Glucosamine 1-phosphate 1,6-phosphomutase (5.4.2.10-RXN), EC 5.4.2.10
   D-Glucosamine phosphate <-> D-Glucosamine1-phosphate

4. Acetyl-CoA:D-glucosamine-1-phosphate N-acetyltransferase (2.3.1.157-RXN), EC 2.3.1.157
   Acetyl-CoA + D-Glucosamine1-phosphate -> CoA + 2-acetamido-2-deoxy-1-O-phosphonato-alpha-D-glucopyranose + H+

5. UTP:N-acetyl-alpha-D-glucosamine-1-phosphate uridylyltransferase (NAG1P-URIDYLTRANS-RXN), EC 2.7.7.23
   2-acetamido-2-deoxy-1-O-phosphonato-alpha-D-glucopyranose + H+ + UTP -> PPi + UDP-N-acetylglucosamine